Folate biosynthesis in Gloeobacter violaceus PCC 7421
Subsystem of KBase model GCF_000011385.1, a genome-scale metabolic model of Gloeobacter violaceus PCC 7421. It holds 16 reactions and 18 genes.
The model file names no subsystems; reactions are grouped by the subsystem or pathway that their identifiers have in BiGG, VMH, KEGG or MetaCyc, so a group may be only a fragment of its pathway.

- NADP + Tetrahydrobiopterin <=> NADPH + H+ + 6-Lactoyl-5,6,7,8-tetrahydropterin in the cytosol. Tetrahydrobiopterin:NADP+ oxidoreductase (EC 1.1.1.153), encoded by gll1581 and gll2858.
- NADP + 6-Lactoyl-5,6,7,8-tetrahydropterin <=> NADPH + H+ + 6-Pyruvoyltetrahydropterin in the cytosol. 6-Lactoyl-5,6,7,8-tetrahydropterin:NADP+ 2'-oxidoreductase (EC 1.1.1.153, 1.1.1.220), encoded by gll1581 and gll2858.
- 7,8-Dihydroneopterin 3'-triphosphate <=> Triphosphate + 6-Pyruvoyltetrahydropterin in the cytosol. 2-amino-4-hydroxy-6-(erythro-1,2,3-trihydroxypropyl) dihydropteridine triphosphate lyase (EC 4.2.3.12), encoded by glr3579.
- L-Glutamine + Chorismate <=> L-Glutamate + ADC in the cytosol. chorismate:L-glutamine aminotransferase (EC 2.6.1.85), encoded by gvip118 or gvip118 or gvip086.
- ATP + L-Glutamate + Dihydropteroate => ADP + Phosphate + H+ + Dihydrofolate in the cytosol. 7,8-dihydropteroate:L-glutamate ligase (ADP-forming) (EC 6.3.2.12, 6.3.2.17), encoded by gvip147 and gvip191.
- ATP + L-Glutamate + Tetrahydrofolate => ADP + Phosphate + H+ + THF-L-glutamate in the cytosol. Tetrahydrofolate:L-glutamate gamma-ligase (ADP-forming) (EC 6.3.2.17), encoded by gvip147 and gvip191.
- ADC => Pyruvate + H+ + ABEE in the cytosol. 4-amino-4-deoxychorismate pyruvate-lyase (EC 4.1.3.38), encoded by gvip358.
- ABEE + 2-Amino-4-hydroxy-6-hydroxymethyl-7-8-dihydropteridinediphosphate => PPi + H+ + Dihydropteroate in the cytosol. 2-amino-4-hydroxy-6-hydroxymethyl-7,8-dihydropteridine-diphosphate:4-aminobenzoate 2-amino-4-hydroxydihydropteridine-6-methenyltransferase (EC 2.5.1.15), encoded by gvip058.
- ABEE + 6-hydroxymethyl dihydropterin <=> H2O + Dihydropteroate in the cytosol. 2-amino-4-hydroxy-6-hydroxymethyl-7,8-dihydropteridine:4-aminobenzoate 2-amino-4-hydroxydihydropteridine-6-methenyltransferase (EC 2.5.1.15), encoded by gvip058.
- H2O + GTP => Formamidopyrimidine nucleoside triphosphate in the cytosol. GTP 8,9-hydrolase (EC 3.5.4.16), encoded by gvip221.
- H2O + Formamidopyrimidine nucleoside triphosphate <=> Formate + H+ + 2,5-Diaminopyrimidine nucleoside triphosphate in the cytosol. formamidopyrimidine nucleoside triphosphate amidohydrolase (EC 3.5.4.16), encoded by gvip221.
- 2,5-Diaminopyrimidine nucleoside triphosphate <=> 2,5-Diamino-6-(5'-triphosphoryl-3',4'-trihydroxy-2'-oxopentyl)- amino-4-oxopyrimidine in the cytosol. 2,5-Diaminopyrimidine nucleoside triphosphate mutase (EC 3.5.4.16), encoded by gvip221.
- 2,5-Diamino-6-(5'-triphosphoryl-3',4'-trihydroxy-2'-oxopentyl)- amino-4-oxopyrimidine => H2O + 7,8-Dihydroneopterin 3'-triphosphate in the cytosol. 2-Amino-4-hydroxy-6-(erythro-1,2,3-trihydroxypropyl) dihydropteridine triphosphate hydrolase (EC 3.5.4.16), encoded by gvip221.
- 3 H2O + 7,8-Dihydroneopterin 3'-triphosphate => 3 Phosphate + 3 H+ + Dihydroneopterin in the cytosol. 2-Amino-4-hydroxy-6-(erythro-1,2,3-trihydroxypropyl) dihydropteridine triphosphate phosphohydrolase (alkaline optimum) (EC 3.1.3.1), encoded by gll0567 and glr0892 and glr0500 and gll2473 and glr0895 and gll0893.
- Dihydroneopterin <=> Glycolaldehyde + 6-hydroxymethyl dihydropterin in the cytosol. 2-amino-4-hydroxy-6-(D-erythro-1,2,3-trihydroxypropyl)-7,8-dihydropteridine glycolaldehyde-lyase (EC 4.1.2.25), encoded by glr1487.
- ATP + 6-hydroxymethyl dihydropterin <=> AMP + H+ + 2-Amino-4-hydroxy-6-hydroxymethyl-7-8-dihydropteridinediphosphate in the cytosol. ATP:2-amino-4-hydroxy-6-hydroxymethyl-7,8-dihydropteridine 6'-pyrophosphotransferase (EC 2.7.6.3), encoded by glr2647.

Genes: gvip058, glr1487, gvip221, gll1581, gll2858, glr2647, glr3579, gll0567, glr0892, glr0500, gll2473, glr0895, gll0893, gvip358, gvip118, gvip086, gvip147, gvip191